370_genome (pavan-kumar-s/community_modelling): UTP and CTP dephosphorylation II
Organism: an organism or community that the file does not name
3 reactions and 33 genes.

- H2O + ATP -> H+ + ADP + Phosphate in the cytosol. ATP phosphohydrolase (protein-secreting) (EC 7.6.2.2, 3.6.3.44), encoded by (NODE_1_911130_908266 and (NODE_1_1170925_1169240 or NODE_1_583879_584742 or NODE_1_495699_496640 or NODE_1_346601_345762 or NODE_1_1120526_1119153 or NODE_1_232847_233662 or NODE_1_136682_137443 or NODE_1_511990_512814 or NODE_1_112730_113473 or NODE_1_233730_234515 or NODE_1_1141759_1141013 or NODE_2_648113_646245 or NODE_2_645998_644211 or NODE_2_233839_232064 or NODE_2_631911_630004 or NODE_2_343845_343096 or NODE_2_231716_229923 or NODE_2_121357_119819 or NODE_2_622816_621173 or NODE_2_78955_79710 or NODE_2_138198_137458 or NODE_2_65763_65044 or NODE_2_300305_299544 or NODE_2_329196_330677 or NODE_3_499146_500021 or NODE_3_467493_468266) and NODE_3_135113_133578 and NODE_3_132459_131095 and NODE_3_133469_132582 and NODE_3_79444_78668) or NODE_2_594363_593176. KEGG R00086; MetaNetX MNXR96131.
- ATP + UTP + NH3 -> 2 H+ + ADP + Phosphate + CTP in the cytosol. UTP:ammonia ligase(ADP-forming) (EC 6.3.4.2), encoded by NODE_1_527894_529522. KEGG R00571; MetaNetX MNXR96944.
- H2O + ATP + L-Glutamine + UTP -> 2 H+ + ADP + Phosphate + L-Glutamate + CTP in the cytosol. UTP:L-glutamine amido-ligase (ADP-forming) (EC 6.3.4.2), encoded by NODE_1_527894_529522. KEGG R00573; MetaNetX MNXR96945.

Genes: NODE_1_911130_908266, NODE_1_1170925_1169240, NODE_1_583879_584742, NODE_1_495699_496640, NODE_1_346601_345762, NODE_1_1120526_1119153, NODE_1_232847_233662, NODE_1_136682_137443, NODE_1_511990_512814, NODE_1_112730_113473, NODE_1_233730_234515, NODE_1_1141759_1141013, NODE_2_648113_646245, NODE_2_645998_644211, NODE_2_233839_232064, NODE_2_631911_630004, NODE_2_343845_343096, NODE_2_231716_229923, NODE_2_121357_119819, NODE_2_622816_621173, NODE_2_78955_79710, NODE_2_138198_137458, NODE_2_65763_65044, NODE_2_300305_299544, NODE_2_329196_330677, NODE_3_499146_500021, NODE_3_467493_468266, NODE_3_135113_133578, NODE_3_132459_131095, NODE_3_133469_132582, NODE_3_79444_78668, NODE_2_594363_593176, NODE_1_527894_529522